# Glyoxylate and dicarboxylate metabolism - Polynucleobacter sp. SHI8
KEGG pathway poln00630
Organism: Polynucleobacter sp. SHI8 (Prokaryotes > Bacteria > Betaproteobacteria > Polynucleobacter)
Derived from the reference map by orthology, which does not show that the pathway is active here.
Only part of this genome's gene assignments is listed here.
Class: Metabolism > Carbohydrate metabolism

## Glyoxylate cycle (module M00012, complete in this genome)
1. Acetyl-CoA + Oxaloacetate <=> Citrate. Citrate + CoA <=> Acetyl-CoA + H2O + Oxaloacetate (R00351, EC 2.3.3.1). Catalysed by citrate synthase: gltA (PSHI8_12840).
2. Citrate <=> cis-Aconitate. Citrate <=> cis-Aconitate + H2O (R01325, EC 4.2.1.3). Catalysed by aconitate hydratase 2 / 2-methylisocitrate dehydratase: acnB (PSHI8_10410).
3. cis-Aconitate <=> Isocitrate. Isocitrate <=> cis-Aconitate + H2O (R01900, EC 4.2.1.3). Catalysed by aconitate hydratase 2 / 2-methylisocitrate dehydratase: acnB.
4. Isocitrate => Glyoxylate. Isocitrate <=> Succinate + Glyoxylate (R00479, EC 4.1.3.1). Catalysed by isocitrate/methylisocitrate lyase: aceA (PSHI8_08620).
5. Acetyl-CoA + Glyoxylate <=> (S)-Malate. (S)-Malate + CoA <=> Acetyl-CoA + H2O + Glyoxylate (R00472, EC 2.3.3.9). Catalysed by malate synthase: aceB (PSHI8_11540).
6. (S)-Malate <=> Oxaloacetate. (S)-Malate + NAD+ <=> Oxaloacetate + NADH + H+ (R00342, EC 1.1.1.37). Catalysed by malate dehydrogenase: mdH (PSHI8_12910).

## Further reactions
Acetyl-CoA => Acetoacetyl-CoA. 2 Acetyl-CoA <=> CoA + Acetoacetyl-CoA (R00238, EC 2.3.1.9). Catalysed by acetyl-CoA C-acetyltransferase: PSHI8_11670.
Propanoyl-CoA => (S)-Methylmalonyl-CoA. ATP + Propanoyl-CoA + HCO3- <=> ADP + Orthophosphate + (S)-Methylmalonyl-CoA (R01859, EC 6.4.1.3). Catalysed by propionyl-CoA carboxylase beta subunit: PSHI8_11510.
Glycolate + Oxygen <=> Glyoxylate + Hydrogen peroxide (R00475, EC 1.1.3.15). Catalysed by glycolate dehydrogenase FAD-linked subunit: glcD (PSHI8_20480); glycolate dehydrogenase FAD-binding subunit: glcE (PSHI8_20490); glycolate dehydrogenase iron-sulfur subunit: glcF (PSHI8_20500).
Glycine => L-Serine. 5,10-Methylenetetrahydrofolate + Glycine + H2O <=> Tetrahydrofolate + L-Serine (R00945, EC 2.1.2.1). Catalysed by glycine hydroxymethyltransferase: glyA1 (PSHI8_03330).
Glycine => Ammonia. Glycine + Tetrahydrofolate + NAD+ <=> 5,10-Methylenetetrahydrofolate + Ammonia + CO2 + NADH + H+ (R01221, EC 1.4.1.27). Catalysed by glycine cleavage system P protein (glycine dehydrogenase): gcvP (PSHI8_00280); glycine cleavage system T protein (aminomethyltransferase): gcvT (PSHI8_00300); glycine cleavage system H protein: gcvH (PSHI8_00290).
Formate <=> CO2. Formate + NAD+ <=> H+ + CO2 + NADH (R00519, EC 1.17.1.9). Catalysed by formate dehydrogenase major subunit: fdhA (PSHI8_05810); formate dehydrogenase iron-sulfur subunit: fdhB (PSHI8_05820); formate dehydrogenase subunit gamma: fdhC (PSHI8_05840).
Glycolate => Glyoxylate. Glycolate + Acceptor <=> Glyoxylate + Reduced acceptor (R00476, EC 1.1.99.14). Catalysed by glycolate dehydrogenase FAD-linked subunit: glcD; glycolate dehydrogenase FAD-binding subunit: glcE; glycolate dehydrogenase iron-sulfur subunit: glcF.
D-Glycerate <=> 2-Hydroxy-3-oxopropanoate. D-Glycerate + NAD+ <=> 2-Hydroxy-3-oxopropanoate + NADH + H+ (R01745, EC 1.1.1.60). Catalysed by 2-hydroxy-3-oxopropionate reductase: garR (PSHI8_17780).
D-Glycerate <=> 2-Hydroxy-3-oxopropanoate. D-Glycerate + NADP+ <=> 2-Hydroxy-3-oxopropanoate + NADPH + H+ (R01747, EC 1.1.1.60). Catalysed by 2-hydroxy-3-oxopropionate reductase: garR.
D-Glycerate => 2-Phospho-D-glycerate. D-Glycerate + ATP <=> 2-Phospho-D-glycerate + ADP (R08572, EC 2.7.1.165). Catalysed by glycerate 2-kinase: PSHI8_21830.
Acetate => Acetyl-CoA. ATP + Acetate + CoA <=> AMP + Diphosphate + Acetyl-CoA (R00235, EC 6.2.1.1). Catalysed by acetyl-CoA synthetase: acsA (PSHI8_14060).
N-Formylderivatives => Formate. 10-Formyltetrahydrofolate + H2O <=> Formate + Tetrahydrofolate (R00944, EC 3.5.1.10). Catalysed by formyltetrahydrofolate deformylase: purU (PSHI8_12970).

## Modules complete in this genome
Glyoxylate cycle (M00012)
